Inositol phosphate metabolism in an organism or community that the file does not name
Subsystem of SRR9219963.asm1 (Gibbons-Lab/2021_microbiome_course_data), a genome-scale metabolic model of an organism or community that the file does not name. It holds 3 reactions and 2 genes.
The model file names no subsystems; reactions are grouped by the subsystem or pathway that their identifiers have in BiGG, VMH, KEGG or MetaCyc, so a group may be only a fragment of its pathway.

- D-Glucose 6-phosphate → 1D-myo-Inositol 1-phosphate in the cytosol. Myo Inositol 1 phosphate synthase (EC 5.5.1.4), encoded by k141_176_9.
- D-Glucose 6-phosphate ⇌ 1D-myo-Inositol 3-phosphate in the cytosol. 1D-myo-inositol-3-phosphate lyase (isomerizing) (EC 5.5.1.4), no gene assigned.
- H2O + 1D-myo-Inositol 3-phosphate → Myo-Inositol + Phosphate in the cytosol. 1D-myo-Inositol 3-phosphate phosphohydrolase (EC 3.1.3.25), encoded by k141_10_50.